Cardiolipin Biosynthesis CL(22:6(4Z,7Z,10Z,13Z,16Z,19Z)/22:5(7Z,10Z,13Z,16Z,19Z)/22:5(4Z,7Z,10Z,13Z,16Z)/22:5(7Z,10Z,13Z,16Z,19Z)) (SMP0342619)

Organism: Mus musculus
Category: Metabolite Pathway / Metabolic

Description
Cardiolipin (CL) is an important component of the inner mitochondrial membrane where it constitutes about 20% of the total lipid composition. It is essential for the optimal function of numerous enzymes that are involved in mitochondrial energy metabolism (Wikipedia). Cardiolipin biosynthesis occurs mainly in the mitochondria, but there also exists an alternative synthesis route for CDP-diacylglycerol that takes place in the endoplasmic reticulum. This second route may supplement this pathway. All membrane-localized enzymes are coloured dark green in the image. First, dihydroxyacetone phosphate (or glycerone phosphate) from glycolysis is used by the cytosolic enzyme glycerol-3-phosphate dehydrogenase [NAD(+)] to synthesize sn-glycerol 3-phosphate. Second, the mitochondrial outer membrane enzyme glycerol-3-phosphate acyltransferase esterifies an acyl-group to the sn-1 position of sn-glycerol 3-phosphate to form 1-acyl-sn-glycerol 3-phosphate (lysophosphatidic acid or LPA). Third, the enzyme 1-acyl-sn-glycerol-3-phosphate acyltransferase converts LPA into phosphatidic acid (PA or 1,2-diacyl-sn-glycerol 3-phosphate) by esterifying an acyl-group to the sn-2 position of the glycerol backbone. PA is then transferred to the inner mitochondrial membrane to continue cardiolipin synthesis. Fourth, magnesium-dependent phosphatidate cytidylyltransferase catalyzes the conversion of PA into CDP-diacylglycerol. Fifth, CDP-diacylglycerol--glycerol-3-phosphate 3-phosphatidyltransferase synthesizes phosphatidylglycerophosphate (PGP). Sixth, phosphatidylglycerophosphatase and protein-tyrosine phosphatase dephosphorylates PGP to form phosphatidylglycerol (PG). Last, cardiolipin synthase catalyzes the synthesis of cardiolipin by transferring a phosphatidyl group from a second CDP-diacylglycerol to PG. It requires a divalent metal cation cofactor.

References
PMID 3027100, PMID 3755721, PMID 3015943, PMID 1721057, PMID 16682971, PMID 16141072